One subsystem of Model Exported from COBRA Toolbox (hongzhonglu/yeast_GEM_multi_omics_analysis), a genome-scale metabolic model of Saccharomyces cerevisiae S288C: 34 reactions.

- ergosterol (s_0666) ⇌ ergosterol (s_0669) in the cytoplasm. ergosterol transport, no gene assigned.
- H+ (s_0794) ⇌ H+ (s_0798) in the cytoplasm. H+ diffusion, no gene assigned.
- CoA (s_0529) ⇌ CoA (s_0531) in the cytoplasm. coenzyme A: cytoplasm to LP, no gene assigned. MetaNetX ID curated (PR #220)
- palmitate (s_1286) ⇌ palmitate (s_2846) in the cytoplasm. hexadecanoate (n-C16:0) transport, cytoplasm-lipid particle, no gene assigned.
- palmitoleate (s_1293) ⇌ palmitoleate (s_2848) in the cytoplasm. hexadecenoate (n-C16:1) transport, cytoplasm-lipid particle, no gene assigned.
- stearate (s_1449) ⇌ stearate (s_2850) in the cytoplasm. octadecanoate (n-C18:0) transport, cytoplasm-lipid particle, no gene assigned.
- oleate (s_1260) ⇌ oleate (s_2852) in the cytoplasm. octadecenoate (n-C18:1) transport, cytoplasm-lipid particle, no gene assigned.
- lauroyl-CoA (s_1073) ⇌ lauroyl-CoA (s_2843) in the cytoplasm. lauroyl-CoA transport, cytoplasm-lipid particle, no gene assigned.
- myristoyl-CoA (s_1176) ⇌ myristoyl-CoA (s_2845) in the cytoplasm. myristoyl-CoA transport, cytoplasm-lipid particle, no gene assigned.
- palmitoyl-CoA (s_1302) ⇌ palmitoyl-CoA (s_2847) in the cytoplasm. palmitoyl-CoA transport, cytoplasm-lipid particle, no gene assigned.
- palmitoleoyl-CoA(4-) (s_2877) ⇌ palmitoleoyl-CoA(4-) (s_2849) in the cytoplasm. palmitoleoyl-CoA transport, cytoplasm-lipid particle, no gene assigned.
- stearoyl-CoA (s_1454) ⇌ stearoyl-CoA (s_2851) in the cytoplasm. stearoyl-CoA transport, cytoplasm-lipid particle, no gene assigned.
- oleoyl-CoA (s_1262) ⇌ oleoyl-CoA (s_2853) in the cytoplasm. oleoyl-CoA transport, cytoplasm-lipid particle, no gene assigned.
- glycerol 3-phosphate (s_0767) ⇌ glycerol 3-phosphate (s_0769) in the cytoplasm. glycerol 3-phosphate transport, cytoplasm-lipid particle, no gene assigned.
- dihydroxyacetone phosphate (s_0629) ⇌ dihydroxyacetone phosphate (s_0631) in the cytoplasm. dihydroxyacetone phosphate transport, cytoplasm-lipid particle, no gene assigned.
- NADPH (s_1212) ⇌ NADPH (s_2952) in the cytoplasm. NADPH transport, cytoplasm-lipid particle, no gene assigned.
- NADP(+) (s_1207) ⇌ NADP(+) (s_2953) in the cytoplasm. NADP(+) transport, cytoplasm-lipid particle, no gene assigned.
- ATP (s_0434) ⇌ ATP (s_2840) in the cytoplasm. ATP transport, cytoplasm-lipid particle, no gene assigned.
- AMP (s_0423) ⇌ AMP (s_2842) in the cytoplasm. AMP transport, cytoplasm-lipid particle, no gene assigned.
- diphosphate (s_0633) ⇌ diphosphate (s_0635) in the cytoplasm. diphosphate transport, cytoplasm-lipid particle, no gene assigned.
- diglyceride (1-16:0, 2-16:1) (s_3497) ⇌ diglyceride (1-16:0, 2-16:1) (s_3043) in the cytoplasm. diglyceride (1-16:0, 2-16:1) transport, cytoplasm-lipid particle, no gene assigned.
- diglyceride (1-16:1, 2-16:1) (s_3500) ⇌ diglyceride (1-16:1, 2-16:1) (s_3047) in the cytoplasm. diglyceride (1-16:1, 2-16:1) transport, cytoplasm-lipid particle, no gene assigned.
- diglyceride (1-18:0, 2-16:1) (s_3502) ⇌ diglyceride (1-18:0, 2-16:1) (s_3051) in the cytoplasm. diglyceride (1-18:0, 2-16:1) transport, cytoplasm-lipid particle, no gene assigned.
- diglyceride (1-18:1, 2-16:1) (s_3504) ⇌ diglyceride (1-18:1, 2-16:1) (s_3055) in the cytoplasm. diglyceride (1-18:1, 2-16:1) transport, cytoplasm-lipid particle, no gene assigned.
- diglyceride (1-16:0, 2-18:1) (s_3506) ⇌ diglyceride (1-16:0, 2-18:1) (s_3045) in the cytoplasm. diglyceride (1-16:0, 2-18:1) transport, cytoplasm-lipid particle, no gene assigned.
- diglyceride (1-16:1, 2-18:1) (s_3508) ⇌ diglyceride (1-16:1, 2-18:1) (s_3049) in the cytoplasm. diglyceride (1-16:1, 2-18:1) transport, cytoplasm-lipid particle, no gene assigned.
- diglyceride (1-18:0, 2-18:1) (s_3510) ⇌ diglyceride (1-18:0, 2-18:1) (s_3053) in the cytoplasm. diglyceride (1-18:0, 2-18:1) transport, cytoplasm-lipid particle, no gene assigned.
- diglyceride (1-18:1, 2-18:1) (s_3512) ⇌ diglyceride (1-18:1, 2-18:1) (s_3057) in the cytoplasm. diglyceride (1-18:1, 2-18:1) transport, cytoplasm-lipid particle, no gene assigned.
- H2O (s_0803) ⇌ H2O (s_3657) in the cytoplasm. H2O transport, cytoplasm-lipid particle, no gene assigned.
- glycerol (s_3684) ⇌ glycerol (s_0765) in the cytoplasm. glycerol transport, lipid particle-cytoplasm, no gene assigned.
- docosanoyl-CoA (s_2872) ⇌ docosanoyl-CoA (s_2880) in the cytoplasm. docosanoyl-CoA transport, lipid particle-cytoplasm, no gene assigned.
- tetracosanoyl-CoA (s_2874) ⇌ tetracosanoyl-CoA (s_1479) in the cytoplasm. tetracosanoyl-CoA transport, lipid particle-cytoplasm, no gene assigned.
- hexacosanoyl-CoA (s_2876) ⇌ hexacosanoyl-CoA (s_0816) in the cytoplasm. hexacosanoyl-CoA transport, lipid particle-cytoplasm, no gene assigned.
- farnesyl diphosphate (s_0190) ⇌ farnesyl diphosphate (s_0692) in the cytoplasm. farnesyl diphosphate transport, no gene assigned.

Subsystem: Transport [c, lp]